filtered-Reactions.tbl (DriesClose/Validation-PaRMMoSaHN): palmitoyl ethanolamide biosynthesis
Organism: an organism or community that the file does not name
4 reactions and 1 gene.

reaction | equation | compartment | EC | gene rule | PMID
rxn05971_c0: CDP-choline:1,2-diacyl-sn-glycerol cholinephosphotransferase | CDPcholine + 1,2-Diacyl-sn-glycerol -> H+ + CMP + Lecithin | cytosol | 2.7.8.2, 2.7.8.16 | KDHFCO_10255 | -
rxn06652_c0: CDP-choline:1-alkyl-2-acetylglycerol cholinephosphotransferase | CDPcholine + 1-Alkyl-2-acetyl-sn-glycerol <-> H+ + CMP + 2-Acetyl-1-alkyl-sn-glycero-3-phosphocholine | cytosol | 2.7.8.2, 2.7.8.16 | KDHFCO_10255 | -
rxn06812_c0: CMP-N-trimethyl-2-aminoethylphosphonate:1,2-diacylglycerol cholinephosphotransferase | 1,2-Diacyl-sn-glycerol + CMP-2-trimethylaminoethylphosphonate <-> H+ + CMP + Diacylglyceryl-2-trimethylaminoethylphosphonate | cytosol | 2.7.8.2, 2.7.8.16 | KDHFCO_10255 | -
rxn07266_c0: rxn07266 | CDPcholine + 1-Alkyl-2-acylglycerol <-> H+ + CMP + 1-Radyl-2-acyl-sn-glycero-3-phosphocholine | cytosol | 2.7.8.2, 2.7.8.16 | KDHFCO_10255 | -